AGORA2 Clostridium perfringens B str ATCC 3626: Thiamine metabolism
Organism: Clostridium perfringens B str ATCC 3626
12 reactions and 17 genes.

- 5-amino-1-(5-phospho-D-ribosyl)imidazole + H2O -> 4-Amino-5-hydroxymethyl-2-methylpyrimidine + glycolaldehyde + 0.5 O2 + phosphate in the cytosol. 4-amino-5-hydroxymethyl-2-methylpyrimidine synthetase, encoded by AC1_RS06525. MetaNetX MNXR80464.
- 4-Amino-5-hydroxymethyl-2-methylpyrimidine + ATP -> 4-Amino-2-methyl-5-phosphomethylpyrimidine + ADP + H+ in the cytosol. hydroxymethylpyrimidine kinase (ATP) (EC 2.7.1.49), encoded by AC1_RS16585. MetaNetX MNXR2985.
- 4-Amino-2-methyl-5-phosphomethylpyrimidine + ATP -> 2-Methyl-4-amino-5-hydroxymethylpyrimidine diphosphate + ADP in the cytosol. phosphomethylpyrimidine kinase (EC 2.7.4.7), encoded by AC1_RS16585. MetaNetX MNXR69768.
- 2-Methyl-4-amino-5-hydroxymethylpyrimidine diphosphate + 4-Methyl-5-(2-phosphoethyl)-thiazole + H+ -> Diphosphate + Thiamin monophosphate in the cytosol. thiamine-phosphate diphosphorylase (EC 2.5.1.3), encoded by AC1_RS16575. MetaNetX MNXR55960.
- ATP + Thiamin monophosphate -> ADP + Thiamine diphosphate in the cytosol. thiamine-phosphate kinase (EC 2.7.4.16), no gene assigned.
- 5-amino-1-(5-phospho-D-ribosyl)imidazole + H2O + NAD+ -> 4-Amino-2-methyl-5-phosphomethylpyrimidine + 2 Formate + 3 H+ + NADH in the cytosol. 4-amino-2-methyl-5-phosphomethylpyrimidine synthetase, no gene assigned. MetaNetX MNXR68362.
- H2O + O2 + Sarcosine -> glyoxylate + Hydrogen peroxide + methylammonium in the cytosol. sarcosine:oxygen oxidoreductase (deaminating), no gene assigned.
- ATP + L-cysteine + 1-deoxy-D-xylulose 5-phosphate + L-tyrosine -> 4-Hydroxy-benzyl alcohol + 4-Methyl-5-(2-phosphoethyl)-thiazole + L-alanine + AMP + CO2 + H2O + H+ + Diphosphate in the cytosol. thiazole phosphate synthesis, encoded by (AC1_RS14465 or AC1_RS07055 or WP_003457163.1 or AC1_RS13705 or WP_003460008.1) and unknown gene and AC1_RS03565 and AC1_RS03570 and unknown genes. MetaNetX MNXR69971.
- ATP + Thiamin -> AMP + H+ + Thiamine diphosphate in the cytosol. Thiamin Pyrophosphokinase (Ec 2.7.6.2), encoded by AC1_RS10080. KEGG R00619; MetaNetX MNXR104886.
- ATP + Thiamin -> ADP + H+ + Thiamin monophosphate in the cytosol. thiamine kinase (EC 2.7.1.89), encoded by iolC.
- H2O + Thiamin -> 4-Amino-5-hydroxymethyl-2-methylpyrimidine + 4-Methyl-5-(2-hydroxyethyl)-thiazole + H+ in the cytosol. thiaminase (EC 3.5.99.2), encoded by AC1_RS05740 or (AC1_RS12910 or nagB). MetaNetX MNXR5106.
- 4-Methyl-5-(2-hydroxyethyl)-thiazole + ATP -> 4-Methyl-5-(2-phosphoethyl)-thiazole + ADP + H+ in the cytosol. hydroxyethylthiazole kinase (EC 2.7.1.50), encoded by AC1_RS16580 or WP_003460606.1. MetaNetX MNXR2946.